AGORA2 Salmonella enterica subsp enterica serovar Montevideo str 413180: Sulfur metabolism
Organism: Salmonella enterica subsp enterica serovar Montevideo str 413180
13 reactions and 21 genes.

- S-Alkyl-L-cysteine S-oxide <=> 2-aminoacrylic acid + Alkyl sulfenate in the cytosol. S-Alkyl-L-cysteine S-oxide alkyl-sulfenate-lyase, encoded by QX48_RS13300 or WP_000130270.1.
- Menaquinol 8 + Phosphoadenosine phosphosulfate => 2 H+ + Menaquinone 8 + adenosine 3,5-bismonophosphate(4-) + Sulfite in the cytosol. Adenosine phosphosulfate reductase (Menaquinol) (EC 1.8.4.8), encoded by 858315.3.2511_12.peg.
- alpha-D-Glucosyl-1,6-alpha-D-glucosyl-1,6-alpha-D-glucosyl-1,3-1-O- alkyl-2-O-acylglycerol + Phosphoadenosine phosphosulfate <=> 6-Sulfo-alpha-D-glucosyl-1,6-alpha-D-glucosyl-1,6-alpha-D-glucosyl- 1,3-1-O-alkyl-2-O-acylglycerol + H+ + adenosine 3,5-bismonophosphate(4-) in the cytosol. 3-Phosphoadenylylsulfate:triglucosyl-1-O-alkyl-2-O-acylglycerol 6-sulfotransferase, encoded by WP_000460265.1 or WP_000899639.1.
- 5 H+ + 3 NADPH + Sulfite => 3 H2O + Hydrogen sulfide + 3 NADP+ in the cytosol. sulfite reductase (NADPH2) (EC 1.8.1.2), encoded by 858315.3.2512_14.peg or 858315.3.2513_15.peg.
- 2 Reduced glutathione + thiosulfate(2-) <=> Oxidized glutathione + Hydrogen sulfide + Sulfite in the cytosol. Thiosulfate thiol sulfurtransferase, encoded by WP_000143859.1.
- hydrogen cyanide + thiosulfate(2-) <=> H+ + Sulfite + thiocyanate in the cytosol. Thiosulfate Sulfurtransferase (EC 2.8.1.1), encoded by QX48_RS06530.
- 2 Aryl thiol + Hydroperoxide <=> H2O + alcohol + Oxidized thiol-containing reductant (R-S-S-R) in the cytosol. thiol-containing-reductant:hydroperoxide oxidoreductase, encoded by WP_000152317.1 or WP_001068686.1.
- Acetoacetate + Coenzyme M + NADP+ <=> CO2 + NADPH + 2-(2-Oxopropylthio)ethanesulfonate in the cytosol. 2-mercaptoethanesulfonate,acetoacetate:NADP+ oxidoreductase, encoded by WP_000537405.1.
- H2O + S-Methyl-3-phospho-1-thio-D-glycerate <=> H+ + S-Methyl-1-thio-D-glycerate + phosphate in the cytosol. S-Methyl-3-phospho-1-thio-D-glycerate phosphohydrolase, encoded by WP_000359652.1 or QX48_RS06710.
- phosphate + Sulfoacetaldehyde => Acetyl phosphate + H+ + Sulfite in the cytosol. Sulfoacetaldehyde acetyltransferase (EC 2.3.3.15), encoded by WP_001285878.1 or QX48_RS08195.
- ATP + GTP + H2O + sulfate => 5-adenylyl sulfate(2-) + GDP + phosphate + Diphosphate in the cytosol. Sulfate adenyltransferase (EC 2.7.7.4), encoded by (WP_000372384.1 or QX48_RS11590) and QX48_RS11595.
- H2O + Phosphoadenosine phosphosulfate + Reduced thioredoxin => AMP + 2 H+ + phosphate + Sulfite + Oxidized thioredoxin in the cytosol. AMP,sulfite:thioredoxin-disulfide oxidoreductase(adenosine-5-phosphosulfate-forming) (EC 1.8.4.10), encoded by QX48_RS12210 and unknown gene.
- H+ + NADPH + Oxidized thioredoxin <=> NADP+ + Reduced thioredoxin in the cytosol. Thioredoxin reductase (EC 1.8.1.9), encoded by QX48_RS05065.